irreversible_cochliobolus_maize_leaf_community (niazchebuet/mazie_CH): Transport (part 7 of 10)
Organism: an organism or community that the file does not name
2258 reactions and 274 genes.
The model file names no subsystems; reactions are grouped by the subsystem or pathway that their identifiers have in BiGG, VMH, KEGG or MetaCyc, so a group may be only a fragment of its pathway.

- Isoliquiritigenin [d] → Isoliquiritigenin [q]. Transport of Isoliquiritigenin from M,c to M,p (fwd), no gene assigned.
- Isoliquiritigenin [q] → Isoliquiritigenin [d]. Transport of Isoliquiritigenin from M,c to M,p (rev), no gene assigned.
- 4-Hydroxybutyryl-CoA [cytosol] → 4-Hydroxybutyryl-CoA [d]. Transport of 4-Hydroxybutyryl-CoA from B,c to M,c (fwd), no gene assigned.
- 4-Hydroxybutyryl-CoA [d] → 4-Hydroxybutyryl-CoA [cytosol]. Transport of 4-Hydroxybutyryl-CoA from B,c to M,c (rev), no gene assigned.
- 4-Hydroxybutyryl-CoA [cytosol] → 4-Hydroxybutyryl-CoA [compartment p]. Transport of 4-Hydroxybutyryl-CoA from B,c to B,p (fwd), no gene assigned.
- 4-Hydroxybutyryl-CoA [compartment p] → 4-Hydroxybutyryl-CoA [cytosol]. Transport of 4-Hydroxybutyryl-CoA from B,c to B,p (rev), no gene assigned.
- 4-Hydroxybutyryl-CoA [d] → 4-Hydroxybutyryl-CoA [q]. Transport of 4-Hydroxybutyryl-CoA from M,c to M,p (fwd), no gene assigned.
- 4-Hydroxybutyryl-CoA [q] → 4-Hydroxybutyryl-CoA [d]. Transport of 4-Hydroxybutyryl-CoA from M,c to M,p (rev), no gene assigned.
- Formyl-L-Methionyl Peptide [cytosol] → Formyl-L-Methionyl Peptide [d]. Transport of FORMYL-L-METHIONYL-PEPTIDE from B,c to M,c (fwd), no gene assigned.
- Formyl-L-Methionyl Peptide [d] → Formyl-L-Methionyl Peptide [cytosol]. Transport of FORMYL-L-METHIONYL-PEPTIDE from B,c to M,c (rev), no gene assigned.
- Formyl-L-Methionyl Peptide [cytosol] → Formyl-L-Methionyl Peptide [compartment p]. Transport of FORMYL-L-METHIONYL-PEPTIDE from B,c to B,p (fwd), no gene assigned.
- Formyl-L-Methionyl Peptide [compartment p] → Formyl-L-Methionyl Peptide [cytosol]. Transport of FORMYL-L-METHIONYL-PEPTIDE from B,c to B,p (rev), no gene assigned.
- Formyl-L-Methionyl Peptide [d] → Formyl-L-Methionyl Peptide [q]. Transport of FORMYL-L-METHIONYL-PEPTIDE from M,c to M,p (fwd), no gene assigned.
- Formyl-L-Methionyl Peptide [q] → Formyl-L-Methionyl Peptide [d]. Transport of FORMYL-L-METHIONYL-PEPTIDE from M,c to M,p (rev), no gene assigned.
- 1-Hydroxy-2-Methyl-2-Butenyl 4-Diphosphate [cytosol] → 1-Hydroxy-2-Methyl-2-Butenyl 4-Diphosphate [d]. Transport of HYDROXY-METHYL-BUTENYL-DIP from B,c to M,c (fwd), no gene assigned.
- 1-Hydroxy-2-Methyl-2-Butenyl 4-Diphosphate [d] → 1-Hydroxy-2-Methyl-2-Butenyl 4-Diphosphate [cytosol]. Transport of HYDROXY-METHYL-BUTENYL-DIP from B,c to M,c (rev), no gene assigned.
- 1-Hydroxy-2-Methyl-2-Butenyl 4-Diphosphate [cytosol] → 1-Hydroxy-2-Methyl-2-Butenyl 4-Diphosphate [compartment p]. Transport of HYDROXY-METHYL-BUTENYL-DIP from B,c to B,p (fwd), no gene assigned.
- 1-Hydroxy-2-Methyl-2-Butenyl 4-Diphosphate [compartment p] → 1-Hydroxy-2-Methyl-2-Butenyl 4-Diphosphate [cytosol]. Transport of HYDROXY-METHYL-BUTENYL-DIP from B,c to B,p (rev), no gene assigned.
- 1-Hydroxy-2-Methyl-2-Butenyl 4-Diphosphate [d] → 1-Hydroxy-2-Methyl-2-Butenyl 4-Diphosphate [q]. Transport of HYDROXY-METHYL-BUTENYL-DIP from M,c to M,p (fwd), no gene assigned.
- 1-Hydroxy-2-Methyl-2-Butenyl 4-Diphosphate [q] → 1-Hydroxy-2-Methyl-2-Butenyl 4-Diphosphate [d]. Transport of HYDROXY-METHYL-BUTENYL-DIP from M,c to M,p (rev), no gene assigned.
- Perillyl-CoA [cytosol] → Perillyl-CoA [d]. Transport of Perillyl-CoA from B,c to M,c (fwd), no gene assigned.
- Perillyl-CoA [d] → Perillyl-CoA [cytosol]. Transport of Perillyl-CoA from B,c to M,c (rev), no gene assigned.
- Perillyl-CoA [cytosol] → Perillyl-CoA [compartment p]. Transport of Perillyl-CoA from B,c to B,p (fwd), no gene assigned.
- Perillyl-CoA [compartment p] → Perillyl-CoA [cytosol]. Transport of Perillyl-CoA from B,c to B,p (rev), no gene assigned.
- Perillyl-CoA [d] → Perillyl-CoA [q]. Transport of Perillyl-CoA from M,c to M,p (fwd), no gene assigned.
- Perillyl-CoA [q] → Perillyl-CoA [d]. Transport of Perillyl-CoA from M,c to M,p (rev), no gene assigned.
- 2'-Hydroxygenistein [cytosol] → 2'-Hydroxygenistein [d]. Transport of 2'-Hydroxygenistein from B,c to M,c (fwd), no gene assigned.
- 2'-Hydroxygenistein [d] → 2'-Hydroxygenistein [cytosol]. Transport of 2'-Hydroxygenistein from B,c to M,c (rev), no gene assigned.
- 2'-Hydroxygenistein [cytosol] → 2'-Hydroxygenistein [compartment p]. Transport of 2'-Hydroxygenistein from B,c to B,p (fwd), no gene assigned.
- 2'-Hydroxygenistein [compartment p] → 2'-Hydroxygenistein [cytosol]. Transport of 2'-Hydroxygenistein from B,c to B,p (rev), no gene assigned.
- 2'-Hydroxygenistein [d] → 2'-Hydroxygenistein [q]. Transport of 2'-Hydroxygenistein from M,c to M,p (fwd), no gene assigned.
- 2'-Hydroxygenistein [q] → 2'-Hydroxygenistein [d]. Transport of 2'-Hydroxygenistein from M,c to M,p (rev), no gene assigned.
- 2-Hydroxy-3-Methylbenzalpyruvate [cytosol] → 2-Hydroxy-3-Methylbenzalpyruvate [d]. Transport of 2-Hydroxy-3-methylbenzalpyruvate from B,c to M,c (fwd), no gene assigned.
- 2-Hydroxy-3-Methylbenzalpyruvate [d] → 2-Hydroxy-3-Methylbenzalpyruvate [cytosol]. Transport of 2-Hydroxy-3-methylbenzalpyruvate from B,c to M,c (rev), no gene assigned.
- 2-Hydroxy-3-Methylbenzalpyruvate [cytosol] → 2-Hydroxy-3-Methylbenzalpyruvate [compartment p]. Transport of 2-Hydroxy-3-methylbenzalpyruvate from B,c to B,p (fwd), no gene assigned.
- 2-Hydroxy-3-Methylbenzalpyruvate [compartment p] → 2-Hydroxy-3-Methylbenzalpyruvate [cytosol]. Transport of 2-Hydroxy-3-methylbenzalpyruvate from B,c to B,p (rev), no gene assigned.
- 2-Hydroxy-3-Methylbenzalpyruvate [d] → 2-Hydroxy-3-Methylbenzalpyruvate [q]. Transport of 2-Hydroxy-3-methylbenzalpyruvate from M,c to M,p (fwd), no gene assigned.
- 2-Hydroxy-3-Methylbenzalpyruvate [q] → 2-Hydroxy-3-Methylbenzalpyruvate [d]. Transport of 2-Hydroxy-3-methylbenzalpyruvate from M,c to M,p (rev), no gene assigned.
- Naphthyl-2-Methylene-Succinyl-CoA [cytosol] → Naphthyl-2-Methylene-Succinyl-CoA [d]. Transport of Naphthyl-2-methylene-succinyl-CoA from B,c to M,c (fwd), no gene assigned.
- Naphthyl-2-Methylene-Succinyl-CoA [d] → Naphthyl-2-Methylene-Succinyl-CoA [cytosol]. Transport of Naphthyl-2-methylene-succinyl-CoA from B,c to M,c (rev), no gene assigned.
- Naphthyl-2-Methylene-Succinyl-CoA [cytosol] → Naphthyl-2-Methylene-Succinyl-CoA [compartment p]. Transport of Naphthyl-2-methylene-succinyl-CoA from B,c to B,p (fwd), no gene assigned.
- Naphthyl-2-Methylene-Succinyl-CoA [compartment p] → Naphthyl-2-Methylene-Succinyl-CoA [cytosol]. Transport of Naphthyl-2-methylene-succinyl-CoA from B,c to B,p (rev), no gene assigned.
- Naphthyl-2-Methylene-Succinyl-CoA [d] → Naphthyl-2-Methylene-Succinyl-CoA [q]. Transport of Naphthyl-2-methylene-succinyl-CoA from M,c to M,p (fwd), no gene assigned.
- Naphthyl-2-Methylene-Succinyl-CoA [q] → Naphthyl-2-Methylene-Succinyl-CoA [d]. Transport of Naphthyl-2-methylene-succinyl-CoA from M,c to M,p (rev), no gene assigned.
- 4A-Hydroxytetrahydrobiopterin [cytosol] → 4A-Hydroxytetrahydrobiopterin [d]. Transport of 4a-Hydroxytetrahydrobiopterin from B,c to M,c (fwd), no gene assigned.
- 4A-Hydroxytetrahydrobiopterin [d] → 4A-Hydroxytetrahydrobiopterin [cytosol]. Transport of 4a-Hydroxytetrahydrobiopterin from B,c to M,c (rev), no gene assigned.
- 4A-Hydroxytetrahydrobiopterin [cytosol] → 4A-Hydroxytetrahydrobiopterin [compartment p]. Transport of 4a-Hydroxytetrahydrobiopterin from B,c to B,p (fwd), no gene assigned.
- 4A-Hydroxytetrahydrobiopterin [compartment p] → 4A-Hydroxytetrahydrobiopterin [cytosol]. Transport of 4a-Hydroxytetrahydrobiopterin from B,c to B,p (rev), no gene assigned.
- 4A-Hydroxytetrahydrobiopterin [d] → 4A-Hydroxytetrahydrobiopterin [q]. Transport of 4a-Hydroxytetrahydrobiopterin from M,c to M,p (fwd), no gene assigned.
- 4A-Hydroxytetrahydrobiopterin [q] → 4A-Hydroxytetrahydrobiopterin [d]. Transport of 4a-Hydroxytetrahydrobiopterin from M,c to M,p (rev), no gene assigned.
- Enzyme N6-(Lipoyl)Lysine [cytosol] → Enzyme N6-(Lipoyl)Lysine [d]. Transport of Enzyme N6-(lipoyl)lysine from B,c to M,c (fwd), no gene assigned.
- Enzyme N6-(Lipoyl)Lysine [d] → Enzyme N6-(Lipoyl)Lysine [cytosol]. Transport of Enzyme N6-(lipoyl)lysine from B,c to M,c (rev), no gene assigned.
- Enzyme N6-(Lipoyl)Lysine [cytosol] → Enzyme N6-(Lipoyl)Lysine [mitochondrion]. Transport of Enzyme N6-(lipoyl)lysine from B,c to B,m (fwd), no gene assigned.
- Enzyme N6-(Lipoyl)Lysine [mitochondrion] → Enzyme N6-(Lipoyl)Lysine [cytosol]. Transport of Enzyme N6-(lipoyl)lysine from B,c to B,m (rev), no gene assigned.
- Enzyme N6-(Lipoyl)Lysine [d] → Enzyme N6-(Lipoyl)Lysine [nucleus]. Transport of Enzyme N6-(lipoyl)lysine from M,c to M,m (fwd), no gene assigned.
- Enzyme N6-(Lipoyl)Lysine [nucleus] → Enzyme N6-(Lipoyl)Lysine [d]. Transport of Enzyme N6-(lipoyl)lysine from M,c to M,m (rev), no gene assigned.
- Enzyme N6-(Dihydrolipoyl)Lysine [cytosol] → Enzyme N6-(Dihydrolipoyl)Lysine [d]. Transport of Enzyme N6-(dihydrolipoyl)lysine from B,c to M,c (fwd), no gene assigned.
- Enzyme N6-(Dihydrolipoyl)Lysine [d] → Enzyme N6-(Dihydrolipoyl)Lysine [cytosol]. Transport of Enzyme N6-(dihydrolipoyl)lysine from B,c to M,c (rev), no gene assigned.
- Enzyme N6-(Dihydrolipoyl)Lysine [cytosol] → Enzyme N6-(Dihydrolipoyl)Lysine [mitochondrion]. Transport of Enzyme N6-(dihydrolipoyl)lysine from B,c to B,m (fwd), no gene assigned.
- Enzyme N6-(Dihydrolipoyl)Lysine [mitochondrion] → Enzyme N6-(Dihydrolipoyl)Lysine [cytosol]. Transport of Enzyme N6-(dihydrolipoyl)lysine from B,c to B,m (rev), no gene assigned.
- Enzyme N6-(Dihydrolipoyl)Lysine [cytosol] → Enzyme N6-(Dihydrolipoyl)Lysine [compartment p]. Transport of Enzyme N6-(dihydrolipoyl)lysine from B,c to B,p (fwd), no gene assigned.
- Enzyme N6-(Dihydrolipoyl)Lysine [compartment p] → Enzyme N6-(Dihydrolipoyl)Lysine [cytosol]. Transport of Enzyme N6-(dihydrolipoyl)lysine from B,c to B,p (rev), no gene assigned.
- Enzyme N6-(Dihydrolipoyl)Lysine [d] → Enzyme N6-(Dihydrolipoyl)Lysine [nucleus]. Transport of Enzyme N6-(dihydrolipoyl)lysine from M,c to M,m (fwd), no gene assigned.
- Enzyme N6-(Dihydrolipoyl)Lysine [nucleus] → Enzyme N6-(Dihydrolipoyl)Lysine [d]. Transport of Enzyme N6-(dihydrolipoyl)lysine from M,c to M,m (rev), no gene assigned.
- Enzyme N6-(Dihydrolipoyl)Lysine [d] → Enzyme N6-(Dihydrolipoyl)Lysine [q]. Transport of Enzyme N6-(dihydrolipoyl)lysine from M,c to M,p (fwd), no gene assigned.
- Enzyme N6-(Dihydrolipoyl)Lysine [q] → Enzyme N6-(Dihydrolipoyl)Lysine [d]. Transport of Enzyme N6-(dihydrolipoyl)lysine from M,c to M,p (rev), no gene assigned.
- Protein N6-(Lipoyl)Lysine [cytosol] → Protein N6-(Lipoyl)Lysine [d]. Transport of Protein N6-(lipoyl)lysine from B,c to M,c (fwd), no gene assigned.
- Protein N6-(Lipoyl)Lysine [d] → Protein N6-(Lipoyl)Lysine [cytosol]. Transport of Protein N6-(lipoyl)lysine from B,c to M,c (rev), no gene assigned.
- Protein N6-(Lipoyl)Lysine [cytosol] → Protein N6-(Lipoyl)Lysine [compartment p]. Transport of Protein N6-(lipoyl)lysine from B,c to B,p (fwd), no gene assigned.
- Protein N6-(Lipoyl)Lysine [compartment p] → Protein N6-(Lipoyl)Lysine [cytosol]. Transport of Protein N6-(lipoyl)lysine from B,c to B,p (rev), no gene assigned.
- Protein N6-(Lipoyl)Lysine [d] → Protein N6-(Lipoyl)Lysine [q]. Transport of Protein N6-(lipoyl)lysine from M,c to M,p (fwd), no gene assigned.
- Protein N6-(Lipoyl)Lysine [q] → Protein N6-(Lipoyl)Lysine [d]. Transport of Protein N6-(lipoyl)lysine from M,c to M,p (rev), no gene assigned.
- [Dihydrolipoyllysine-Residue Succinyltransferase] S-Succinyldihydrolipoyllysine [cytosol] → [Dihydrolipoyllysine-Residue Succinyltransferase] S-Succinyldihydrolipoyllysine [d]. Transport of [Dihydrolipoyllysine-residue succinyltransferase] S-succinyldihydrolipoyllysine from B,c to M,c (fwd), no gene assigned.
- [Dihydrolipoyllysine-Residue Succinyltransferase] S-Succinyldihydrolipoyllysine [d] → [Dihydrolipoyllysine-Residue Succinyltransferase] S-Succinyldihydrolipoyllysine [cytosol]. Transport of [Dihydrolipoyllysine-residue succinyltransferase] S-succinyldihydrolipoyllysine from B,c to M,c (rev), no gene assigned.
- [Dihydrolipoyllysine-Residue Succinyltransferase] S-Succinyldihydrolipoyllysine [cytosol] → [Dihydrolipoyllysine-Residue Succinyltransferase] S-Succinyldihydrolipoyllysine [mitochondrion]. Transport of [Dihydrolipoyllysine-residue succinyltransferase] S-succinyldihydrolipoyllysine from B,c to B,m (fwd), no gene assigned.
- [Dihydrolipoyllysine-Residue Succinyltransferase] S-Succinyldihydrolipoyllysine [mitochondrion] → [Dihydrolipoyllysine-Residue Succinyltransferase] S-Succinyldihydrolipoyllysine [cytosol]. Transport of [Dihydrolipoyllysine-residue succinyltransferase] S-succinyldihydrolipoyllysine from B,c to B,m (rev), no gene assigned.
- [Dihydrolipoyllysine-Residue Succinyltransferase] S-Succinyldihydrolipoyllysine [d] → [Dihydrolipoyllysine-Residue Succinyltransferase] S-Succinyldihydrolipoyllysine [nucleus]. Transport of [Dihydrolipoyllysine-residue succinyltransferase] S-succinyldihydrolipoyllysine from M,c to M,m (fwd), no gene assigned.
- [Dihydrolipoyllysine-Residue Succinyltransferase] S-Succinyldihydrolipoyllysine [nucleus] → [Dihydrolipoyllysine-Residue Succinyltransferase] S-Succinyldihydrolipoyllysine [d]. Transport of [Dihydrolipoyllysine-residue succinyltransferase] S-succinyldihydrolipoyllysine from M,c to M,m (rev), no gene assigned.
- 2-Hexadecenoyl-Acps [d] → 2-Hexadecenoyl-Acps [cytosol]. Transport of 2-Hexadecenoyl-ACPs from M,c to B,c (fwd), no gene assigned.
- 2-Hexadecenoyl-Acps [cytosol] → 2-Hexadecenoyl-Acps [d]. Transport of 2-Hexadecenoyl-ACPs from M,c to B,c (rev), no gene assigned.
- 2-Hexadecenoyl-Acps [d] → 2-Hexadecenoyl-Acps [q]. Transport of 2-Hexadecenoyl-ACPs from M,c to M,p (fwd), no gene assigned.
- 2-Hexadecenoyl-Acps [q] → 2-Hexadecenoyl-Acps [d]. Transport of 2-Hexadecenoyl-ACPs from M,c to M,p (rev), no gene assigned.
- 2-Hexadecenoyl-Acps [cytosol] → 2-Hexadecenoyl-Acps [compartment p]. Transport of 2-Hexadecenoyl-ACPs from B,c to B,p (fwd), no gene assigned.
- 2-Hexadecenoyl-Acps [compartment p] → 2-Hexadecenoyl-Acps [cytosol]. Transport of 2-Hexadecenoyl-ACPs from B,c to B,p (rev), no gene assigned.
- Chlorophyllide B [cytosol] → Chlorophyllide B [d]. Transport of Chlorophyllide b from B,c to M,c (fwd), no gene assigned.
- Chlorophyllide B [d] → Chlorophyllide B [cytosol]. Transport of Chlorophyllide b from B,c to M,c (rev), no gene assigned.
- Chlorophyllide B [cytosol] → Chlorophyllide B [compartment p]. Transport of Chlorophyllide b from B,c to B,p (fwd), no gene assigned.
- Chlorophyllide B [compartment p] → Chlorophyllide B [cytosol]. Transport of Chlorophyllide b from B,c to B,p (rev), no gene assigned.
- Chlorophyllide B [d] → Chlorophyllide B [q]. Transport of Chlorophyllide b from M,c to M,p (fwd), no gene assigned.
- Chlorophyllide B [q] → Chlorophyllide B [d]. Transport of Chlorophyllide b from M,c to M,p (rev), no gene assigned.
- Plastoquinol [cytosol] → Plastoquinol [d]. Transport of PLASTOQUINOL-1 from B,c to M,c (fwd), no gene assigned.
- Plastoquinol [d] → Plastoquinol [cytosol]. Transport of PLASTOQUINOL-1 from B,c to M,c (rev), no gene assigned.
- Plastoquinol [cytosol] → Plastoquinol [compartment p]. Transport of PLASTOQUINOL-1 from B,c to B,p (fwd), no gene assigned.
- Plastoquinol [compartment p] → Plastoquinol [cytosol]. Transport of PLASTOQUINOL-1 from B,c to B,p (rev), no gene assigned.
- Plastoquinol [d] → Plastoquinol [q]. Transport of PLASTOQUINOL-1 from M,c to M,p (fwd), no gene assigned.
- Plastoquinol [q] → Plastoquinol [d]. Transport of PLASTOQUINOL-1 from M,c to M,p (rev), no gene assigned.
- Di-Trans,Poly-Cis-Octaprenyl Diphosphate [cytosol] → Di-Trans,Poly-Cis-Octaprenyl Diphosphate [d]. Transport of di-trans,poly-cis-Octaprenyl diphosphate from B,c to M,c (fwd), no gene assigned.
- Di-Trans,Poly-Cis-Octaprenyl Diphosphate [d] → Di-Trans,Poly-Cis-Octaprenyl Diphosphate [cytosol]. Transport of di-trans,poly-cis-Octaprenyl diphosphate from B,c to M,c (rev), no gene assigned.
- Di-Trans,Poly-Cis-Octaprenyl Diphosphate [cytosol] → Di-Trans,Poly-Cis-Octaprenyl Diphosphate [compartment p]. Transport of di-trans,poly-cis-Octaprenyl diphosphate from B,c to B,p (fwd), no gene assigned.
- Di-Trans,Poly-Cis-Octaprenyl Diphosphate [compartment p] → Di-Trans,Poly-Cis-Octaprenyl Diphosphate [cytosol]. Transport of di-trans,poly-cis-Octaprenyl diphosphate from B,c to B,p (rev), no gene assigned.
- Di-Trans,Poly-Cis-Octaprenyl Diphosphate [d] → Di-Trans,Poly-Cis-Octaprenyl Diphosphate [q]. Transport of di-trans,poly-cis-Octaprenyl diphosphate from M,c to M,p (fwd), no gene assigned.
- Di-Trans,Poly-Cis-Octaprenyl Diphosphate [q] → Di-Trans,Poly-Cis-Octaprenyl Diphosphate [d]. Transport of di-trans,poly-cis-Octaprenyl diphosphate from M,c to M,p (rev), no gene assigned.
- 2-Methyl-6-Solanyl-1,4-Benzoquinol [cytosol] → 2-Methyl-6-Solanyl-1,4-Benzoquinol [d]. Transport of 2-Methyl-6-solanyl-1,4-benzoquinol from B,c to M,c (fwd), no gene assigned.
- 2-Methyl-6-Solanyl-1,4-Benzoquinol [d] → 2-Methyl-6-Solanyl-1,4-Benzoquinol [cytosol]. Transport of 2-Methyl-6-solanyl-1,4-benzoquinol from B,c to M,c (rev), no gene assigned.
- 2-Methyl-6-Solanyl-1,4-Benzoquinol [cytosol] → 2-Methyl-6-Solanyl-1,4-Benzoquinol [compartment p]. Transport of 2-Methyl-6-solanyl-1,4-benzoquinol from B,c to B,p (fwd), no gene assigned.
- 2-Methyl-6-Solanyl-1,4-Benzoquinol [compartment p] → 2-Methyl-6-Solanyl-1,4-Benzoquinol [cytosol]. Transport of 2-Methyl-6-solanyl-1,4-benzoquinol from B,c to B,p (rev), no gene assigned.
- 2-Methyl-6-Solanyl-1,4-Benzoquinol [d] → 2-Methyl-6-Solanyl-1,4-Benzoquinol [q]. Transport of 2-Methyl-6-solanyl-1,4-benzoquinol from M,c to M,p (fwd), no gene assigned.
- 2-Methyl-6-Solanyl-1,4-Benzoquinol [q] → 2-Methyl-6-Solanyl-1,4-Benzoquinol [d]. Transport of 2-Methyl-6-solanyl-1,4-benzoquinol from M,c to M,p (rev), no gene assigned.
- N-Methyl-B-Alanine [cytosol] → N-Methyl-B-Alanine [d]. Transport of N-methyl-B-alanine from B,c to M,c (fwd), no gene assigned.
- N-Methyl-B-Alanine [d] → N-Methyl-B-Alanine [cytosol]. Transport of N-methyl-B-alanine from B,c to M,c (rev), no gene assigned.
- N-Methyl-B-Alanine [cytosol] → N-Methyl-B-Alanine [compartment p]. Transport of N-methyl-B-alanine from B,c to B,p (fwd), no gene assigned.
- N-Methyl-B-Alanine [compartment p] → N-Methyl-B-Alanine [cytosol]. Transport of N-methyl-B-alanine from B,c to B,p (rev), no gene assigned.
- N-Methyl-B-Alanine [d] → N-Methyl-B-Alanine [q]. Transport of N-methyl-B-alanine from M,c to M,p (fwd), no gene assigned.
- N-Methyl-B-Alanine [q] → N-Methyl-B-Alanine [d]. Transport of N-methyl-B-alanine from M,c to M,p (rev), no gene assigned.
- 2,3-Dehydrokievitone [cytosol] → 2,3-Dehydrokievitone [d]. Transport of 2,3-dehydrokievitone from B,c to M,c (fwd), no gene assigned.
- 2,3-Dehydrokievitone [d] → 2,3-Dehydrokievitone [cytosol]. Transport of 2,3-dehydrokievitone from B,c to M,c (rev), no gene assigned.
- 2,3-Dehydrokievitone [cytosol] → 2,3-Dehydrokievitone [compartment p]. Transport of 2,3-dehydrokievitone from B,c to B,p (fwd), no gene assigned.
- 2,3-Dehydrokievitone [compartment p] → 2,3-Dehydrokievitone [cytosol]. Transport of 2,3-dehydrokievitone from B,c to B,p (rev), no gene assigned.
- 2,3-Dehydrokievitone [d] → 2,3-Dehydrokievitone [q]. Transport of 2,3-dehydrokievitone from M,c to M,p (fwd), no gene assigned.
- 2,3-Dehydrokievitone [q] → 2,3-Dehydrokievitone [d]. Transport of 2,3-dehydrokievitone from M,c to M,p (rev), no gene assigned.
- 6-Isobutyl-4-Hydroxy-2-Pyrone [cytosol] → 6-Isobutyl-4-Hydroxy-2-Pyrone [d]. Transport of 6-isobutyl-4-hydroxy-2-pyrone from B,c to M,c (fwd), no gene assigned.
- 6-Isobutyl-4-Hydroxy-2-Pyrone [d] → 6-Isobutyl-4-Hydroxy-2-Pyrone [cytosol]. Transport of 6-isobutyl-4-hydroxy-2-pyrone from B,c to M,c (rev), no gene assigned.
- 6-Isobutyl-4-Hydroxy-2-Pyrone [cytosol] → 6-Isobutyl-4-Hydroxy-2-Pyrone [mitochondrion]. Transport of 6-isobutyl-4-hydroxy-2-pyrone from B,c to B,m (fwd), no gene assigned.
- 6-Isobutyl-4-Hydroxy-2-Pyrone [mitochondrion] → 6-Isobutyl-4-Hydroxy-2-Pyrone [cytosol]. Transport of 6-isobutyl-4-hydroxy-2-pyrone from B,c to B,m (rev), no gene assigned.
- Oh-Acyl-Acp [cytosol] → Oh-Acyl-Acp [d]. Transport of OH-ACYL-ACP from B,c to M,c (fwd), no gene assigned.
- Oh-Acyl-Acp [d] → Oh-Acyl-Acp [cytosol]. Transport of OH-ACYL-ACP from B,c to M,c (rev), no gene assigned.
- Oh-Acyl-Acp [cytosol] → Oh-Acyl-Acp [compartment p]. Transport of OH-ACYL-ACP from B,c to B,p (fwd), no gene assigned.
- Oh-Acyl-Acp [compartment p] → Oh-Acyl-Acp [cytosol]. Transport of OH-ACYL-ACP from B,c to B,p (rev), no gene assigned.
- Oh-Acyl-Acp [d] → Oh-Acyl-Acp [q]. Transport of OH-ACYL-ACP from M,c to M,p (fwd), no gene assigned.
- Oh-Acyl-Acp [q] → Oh-Acyl-Acp [d]. Transport of OH-ACYL-ACP from M,c to M,p (rev), no gene assigned.
- Proteins-With-Incorrect-Disulfides [cytosol] → Proteins-With-Incorrect-Disulfides [d]. Transport of Proteins-with-incorrect-disulfides from B,c to M,c (fwd), no gene assigned.
- Proteins-With-Incorrect-Disulfides [d] → Proteins-With-Incorrect-Disulfides [cytosol]. Transport of Proteins-with-incorrect-disulfides from B,c to M,c (rev), no gene assigned.
- Proteins-With-Incorrect-Disulfides [cytosol] → Proteins-With-Incorrect-Disulfides [compartment p]. Transport of Proteins-with-incorrect-disulfides from B,c to B,p (fwd), no gene assigned.
- Proteins-With-Incorrect-Disulfides [compartment p] → Proteins-With-Incorrect-Disulfides [cytosol]. Transport of Proteins-with-incorrect-disulfides from B,c to B,p (rev), no gene assigned.
- Proteins-With-Incorrect-Disulfides [d] → Proteins-With-Incorrect-Disulfides [q]. Transport of Proteins-with-incorrect-disulfides from M,c to M,p (fwd), no gene assigned.
- Proteins-With-Incorrect-Disulfides [q] → Proteins-With-Incorrect-Disulfides [d]. Transport of Proteins-with-incorrect-disulfides from M,c to M,p (rev), no gene assigned.
- (Glucan)N-1 [cytosol] → (Glucan)N-1 [d]. Transport of (glucan)n-1 from B,c to M,c (fwd), no gene assigned.
- (Glucan)N-1 [d] → (Glucan)N-1 [cytosol]. Transport of (glucan)n-1 from B,c to M,c (rev), no gene assigned.
- (Glucan)N-1 [cytosol] → (Glucan)N-1 [compartment p]. Transport of (glucan)n-1 from B,c to B,p (fwd), no gene assigned.
- (Glucan)N-1 [compartment p] → (Glucan)N-1 [cytosol]. Transport of (glucan)n-1 from B,c to B,p (rev), no gene assigned.
- (Glucan)N-1 [d] → (Glucan)N-1 [q]. Transport of (glucan)n-1 from M,c to M,p (fwd), no gene assigned.
- (Glucan)N-1 [q] → (Glucan)N-1 [d]. Transport of (glucan)n-1 from M,c to M,p (rev), no gene assigned.
- (Glucan)N [cytosol] → (Glucan)N [d]. Transport of (glucan)n from B,c to M,c (fwd), no gene assigned.
- (Glucan)N [d] → (Glucan)N [cytosol]. Transport of (glucan)n from B,c to M,c (rev), no gene assigned.
- (Glucan)N [cytosol] → (Glucan)N [compartment p]. Transport of (glucan)n from B,c to B,p (fwd), no gene assigned.
- (Glucan)N [compartment p] → (Glucan)N [cytosol]. Transport of (glucan)n from B,c to B,p (rev), no gene assigned.
- (Glucan)N [d] → (Glucan)N [q]. Transport of (glucan)n from M,c to M,p (fwd), no gene assigned.
- (Glucan)N [q] → (Glucan)N [d]. Transport of (glucan)n from M,c to M,p (rev), no gene assigned.
- Acet [cytosol] → Acet [mitochondrion]. Transport of ACET from B,c to B,m (fwd), no gene assigned.
- Acet [mitochondrion] → Acet [cytosol]. Transport of ACET from B,c to B,m (rev), no gene assigned.
- Suc [cytosol] → Suc [mitochondrion]. Transport of SUC from B,c to B,m (fwd), no gene assigned.
- Suc [mitochondrion] → Suc [cytosol]. Transport of SUC from B,c to B,m (rev), no gene assigned.
- Suc [cytosol] → Suc [compartment p]. Transport of SUC from B,c to B,p (fwd), no gene assigned.
- Suc [compartment p] → Suc [cytosol]. Transport of SUC from B,c to B,p (rev), no gene assigned.
- Suc [cytosol] → Suc [compartment x]. Transport of SUC from B,c to B,x (fwd), no gene assigned.
- Suc [compartment x] → Suc [cytosol]. Transport of SUC from B,c to B,x (rev), no gene assigned.
- Formaldehyde [cytosol] → Formaldehyde [mitochondrion]. Transport of FORMALDEHYDE from B,c to B,m (fwd), no gene assigned.
- Formaldehyde [mitochondrion] → Formaldehyde [cytosol]. Transport of FORMALDEHYDE from B,c to B,m (rev), no gene assigned.
- L-Ornithine [cytosol] → L-Ornithine [mitochondrion]. Transport of L-ORNITHINE from B,c to B,m (fwd), no gene assigned.
- L-Ornithine [mitochondrion] → L-Ornithine [cytosol]. Transport of L-ORNITHINE from B,c to B,m (rev), no gene assigned.
- L-Ornithine [cytosol] → L-Ornithine [compartment p]. Transport of L-ORNITHINE from B,c to B,p (fwd), no gene assigned.
- L-Ornithine [compartment p] → L-Ornithine [cytosol]. Transport of L-ORNITHINE from B,c to B,p (rev), no gene assigned.
- Cys [cytosol] → Cys [mitochondrion]. Transport of CYS from B,c to B,m (fwd), no gene assigned.
- Cys [mitochondrion] → Cys [cytosol]. Transport of CYS from B,c to B,m (rev), no gene assigned.
- Propanoyl-CoA [cytosol] → Propanoyl-CoA [mitochondrion]. Transport of PROPIONYL-COA from B,c to B,m (fwd), no gene assigned.
- Propanoyl-CoA [mitochondrion] → Propanoyl-CoA [cytosol]. Transport of PROPIONYL-COA from B,c to B,m (rev), no gene assigned.
- Fum [cytosol] → Fum [mitochondrion]. Transport of FUM from B,c to B,m (fwd), no gene assigned.
- Fum [mitochondrion] → Fum [cytosol]. Transport of FUM from B,c to B,m (rev), no gene assigned.
- Fum [cytosol] → Fum [compartment p]. Transport of FUM from B,c to B,p (fwd), no gene assigned.
- Fum [compartment p] → Fum [cytosol]. Transport of FUM from B,c to B,p (rev), no gene assigned.
- L-Leucine [cytosol] → L-Leucine [mitochondrion]. Transport of LEU from B,c to B,m (fwd), no gene assigned.
- L-Leucine [mitochondrion] → L-Leucine [cytosol]. Transport of LEU from B,c to B,m (rev), no gene assigned.
- L-Leucine [cytosol] → L-Leucine [compartment p]. Transport of LEU from B,c to B,p (fwd), no gene assigned.
- L-Leucine [compartment p] → L-Leucine [cytosol]. Transport of LEU from B,c to B,p (rev), no gene assigned.
- 3-Ketobutyrate [cytosol] → 3-Ketobutyrate [mitochondrion]. Transport of 3-KETOBUTYRATE from B,c to B,m (fwd), no gene assigned.
- 3-Ketobutyrate [mitochondrion] → 3-Ketobutyrate [cytosol]. Transport of 3-KETOBUTYRATE from B,c to B,m (rev), no gene assigned.
- 3-Ketobutyrate [cytosol] → 3-Ketobutyrate [compartment p]. Transport of 3-KETOBUTYRATE from B,c to B,p (fwd), no gene assigned.
- 3-Ketobutyrate [compartment p] → 3-Ketobutyrate [cytosol]. Transport of 3-KETOBUTYRATE from B,c to B,p (rev), no gene assigned.
- Carbamoyl Phosphate [cytosol] → Carbamoyl Phosphate [mitochondrion]. Transport of CARBAMOYL-P from B,c to B,m (fwd), no gene assigned.
- Carbamoyl Phosphate [mitochondrion] → Carbamoyl Phosphate [cytosol]. Transport of CARBAMOYL-P from B,c to B,m (rev), no gene assigned.
- Carbamoyl Phosphate [cytosol] → Carbamoyl Phosphate [compartment p]. Transport of CARBAMOYL-P from B,c to B,p (fwd), no gene assigned.
- Carbamoyl Phosphate [compartment p] → Carbamoyl Phosphate [cytosol]. Transport of CARBAMOYL-P from B,c to B,p (rev), no gene assigned.
- L-Valine [cytosol] → L-Valine [mitochondrion]. Transport of VAL from B,c to B,m (fwd), no gene assigned.
- L-Valine [mitochondrion] → L-Valine [cytosol]. Transport of VAL from B,c to B,m (rev), no gene assigned.
- L-Valine [cytosol] → L-Valine [compartment p]. Transport of VAL from B,c to B,p (fwd), no gene assigned.
- L-Valine [compartment p] → L-Valine [cytosol]. Transport of VAL from B,c to B,p (rev), no gene assigned.
- 3-Oxopropanoate [cytosol] → 3-Oxopropanoate [mitochondrion]. Transport of MALONATE-S-ALD from B,c to B,m (fwd), no gene assigned.
- 3-Oxopropanoate [mitochondrion] → 3-Oxopropanoate [cytosol]. Transport of MALONATE-S-ALD from B,c to B,m (rev), no gene assigned.
- 3-Oxopropanoate [cytosol] → 3-Oxopropanoate [compartment x]. Transport of MALONATE-S-ALD from B,c to B,x (fwd), no gene assigned.
- 3-Oxopropanoate [compartment x] → 3-Oxopropanoate [cytosol]. Transport of MALONATE-S-ALD from B,c to B,x (rev), no gene assigned.
- 2K-4Ch3-Pentanoate [cytosol] → 2K-4Ch3-Pentanoate [mitochondrion]. Transport of 2K-4CH3-PENTANOATE from B,c to B,m (fwd), no gene assigned.
- 2K-4Ch3-Pentanoate [mitochondrion] → 2K-4Ch3-Pentanoate [cytosol]. Transport of 2K-4CH3-PENTANOATE from B,c to B,m (rev), no gene assigned.
- 2-Oxoadipate [cytosol] → 2-Oxoadipate [mitochondrion]. Transport of 2K-ADIPATE from B,c to B,m (fwd), no gene assigned.
- 2-Oxoadipate [mitochondrion] → 2-Oxoadipate [cytosol]. Transport of 2K-ADIPATE from B,c to B,m (rev), no gene assigned.
- (S)-3-Hydroxy-3-Methylglutaryl-CoA [cytosol] → (S)-3-Hydroxy-3-Methylglutaryl-CoA [mitochondrion]. Transport of 3-HYDROXY-3-METHYL-GLUTARYL-COA from B,c to B,m (fwd), no gene assigned.
- (S)-3-Hydroxy-3-Methylglutaryl-CoA [mitochondrion] → (S)-3-Hydroxy-3-Methylglutaryl-CoA [cytosol]. Transport of 3-HYDROXY-3-METHYL-GLUTARYL-COA from B,c to B,m (rev), no gene assigned.
- 4-Amino-Butyraldehyde [cytosol] → 4-Amino-Butyraldehyde [mitochondrion]. Transport of 4-AMINO-BUTYRALDEHYDE from B,c to B,m (fwd), no gene assigned.
- 4-Amino-Butyraldehyde [mitochondrion] → 4-Amino-Butyraldehyde [cytosol]. Transport of 4-AMINO-BUTYRALDEHYDE from B,c to B,m (rev), no gene assigned.
- 2-Methylpropanoyl-CoA [cytosol] → 2-Methylpropanoyl-CoA [mitochondrion]. Transport of ISOBUTYRYL-COA from B,c to B,m (fwd), no gene assigned.
- 2-Methylpropanoyl-CoA [mitochondrion] → 2-Methylpropanoyl-CoA [cytosol]. Transport of ISOBUTYRYL-COA from B,c to B,m (rev), no gene assigned.
- 4-Hydroxybenzaldehyde [cytosol] → 4-Hydroxybenzaldehyde [mitochondrion]. Transport of 4-Hydroxybenzaldehyde from B,c to B,m (fwd), no gene assigned.
- 4-Hydroxybenzaldehyde [mitochondrion] → 4-Hydroxybenzaldehyde [cytosol]. Transport of 4-Hydroxybenzaldehyde from B,c to B,m (rev), no gene assigned.
- 4-Hydroxybenzaldehyde [cytosol] → 4-Hydroxybenzaldehyde [compartment p]. Transport of 4-Hydroxybenzaldehyde from B,c to B,p (fwd), no gene assigned.
- 4-Hydroxybenzaldehyde [compartment p] → 4-Hydroxybenzaldehyde [cytosol]. Transport of 4-Hydroxybenzaldehyde from B,c to B,p (rev), no gene assigned.
- Indole_Acetaldehyde [cytosol] → Indole_Acetaldehyde [mitochondrion]. Transport of INDOLE_ACETALDEHYDE from B,c to B,m (fwd), no gene assigned.
- Indole_Acetaldehyde [mitochondrion] → Indole_Acetaldehyde [cytosol]. Transport of INDOLE_ACETALDEHYDE from B,c to B,m (rev), no gene assigned.
- (S)-Methylmalonyl-CoA [cytosol] → (S)-Methylmalonyl-CoA [mitochondrion]. Transport of (S)-Methylmalonyl-CoA from B,c to B,m (fwd), no gene assigned.
- (S)-Methylmalonyl-CoA [mitochondrion] → (S)-Methylmalonyl-CoA [cytosol]. Transport of (S)-Methylmalonyl-CoA from B,c to B,m (rev), no gene assigned.
- Acrylyl-CoA [cytosol] → Acrylyl-CoA [mitochondrion]. Transport of ACRYLYL-COA from B,c to B,m (fwd), no gene assigned.
- Acrylyl-CoA [mitochondrion] → Acrylyl-CoA [cytosol]. Transport of ACRYLYL-COA from B,c to B,m (rev), no gene assigned.
- Acrylyl-CoA [cytosol] → Acrylyl-CoA [compartment x]. Transport of ACRYLYL-COA from B,c to B,x (fwd), no gene assigned.
- Acrylyl-CoA [compartment x] → Acrylyl-CoA [cytosol]. Transport of ACRYLYL-COA from B,c to B,x (rev), no gene assigned.
- Acetylserine [cytosol] → Acetylserine [mitochondrion]. Transport of ACETYLSERINE from B,c to B,m (fwd), no gene assigned.
- Acetylserine [mitochondrion] → Acetylserine [cytosol]. Transport of ACETYLSERINE from B,c to B,m (rev), no gene assigned.
- N,N-Dimethylaniline N-Oxide [cytosol] → N,N-Dimethylaniline N-Oxide [mitochondrion]. Transport of NN-DIMETHYLANILINE-N-OXIDE from B,c to B,m (fwd), no gene assigned.
- N,N-Dimethylaniline N-Oxide [mitochondrion] → N,N-Dimethylaniline N-Oxide [cytosol]. Transport of NN-DIMETHYLANILINE-N-OXIDE from B,c to B,m (rev), no gene assigned.
- N,N-Dimethylaniline N-Oxide [cytosol] → N,N-Dimethylaniline N-Oxide [compartment p]. Transport of NN-DIMETHYLANILINE-N-OXIDE from B,c to B,p (fwd), no gene assigned.
- N,N-Dimethylaniline N-Oxide [compartment p] → N,N-Dimethylaniline N-Oxide [cytosol]. Transport of NN-DIMETHYLANILINE-N-OXIDE from B,c to B,p (rev), no gene assigned.
- (R)-Methylmalonyl-CoA [cytosol] → (R)-Methylmalonyl-CoA [mitochondrion]. Transport of (R)-Methylmalonyl-CoA from B,c to B,m (fwd), no gene assigned.
- (R)-Methylmalonyl-CoA [mitochondrion] → (R)-Methylmalonyl-CoA [cytosol]. Transport of (R)-Methylmalonyl-CoA from B,c to B,m (rev), no gene assigned.
- Carbonic Acid [cytosol] → Carbonic Acid [mitochondrion]. Transport of H2CO3 from B,c to B,m (fwd), no gene assigned.
- Carbonic Acid [mitochondrion] → Carbonic Acid [cytosol]. Transport of H2CO3 from B,c to B,m (rev), no gene assigned.
- Carbonic Acid [cytosol] → Carbonic Acid [compartment p]. Transport of H2CO3 from B,c to B,p (fwd), no gene assigned.
- Carbonic Acid [compartment p] → Carbonic Acid [cytosol]. Transport of H2CO3 from B,c to B,p (rev), no gene assigned.
- Lipoylprotein [cytosol] → Lipoylprotein [mitochondrion]. Transport of Lipoylprotein from B,c to B,m (fwd), no gene assigned.
- Lipoylprotein [mitochondrion] → Lipoylprotein [cytosol]. Transport of Lipoylprotein from B,c to B,m (rev), no gene assigned.
- Lipoylprotein [cytosol] → Lipoylprotein [compartment p]. Transport of Lipoylprotein from B,c to B,p (fwd), no gene assigned.
- Lipoylprotein [compartment p] → Lipoylprotein [cytosol]. Transport of Lipoylprotein from B,c to B,p (rev), no gene assigned.
- Lipoylprotein [cytosol] → Lipoylprotein [compartment x]. Transport of Lipoylprotein from B,c to B,x (fwd), no gene assigned.
- Lipoylprotein [compartment x] → Lipoylprotein [cytosol]. Transport of Lipoylprotein from B,c to B,x (rev), no gene assigned.
- Coniferyl Aldehyde [cytosol] → Coniferyl Aldehyde [mitochondrion]. Transport of CONIFERYL-ALDEHYDE from B,c to B,m (fwd), no gene assigned.
- Coniferyl Aldehyde [mitochondrion] → Coniferyl Aldehyde [cytosol]. Transport of CONIFERYL-ALDEHYDE from B,c to B,m (rev), no gene assigned.
- 4-Imidazoleacetate [cytosol] → 4-Imidazoleacetate [mitochondrion]. Transport of 4-IMIDAZOLEACETATE from B,c to B,m (fwd), no gene assigned.
- 4-Imidazoleacetate [mitochondrion] → 4-Imidazoleacetate [cytosol]. Transport of 4-IMIDAZOLEACETATE from B,c to B,m (rev), no gene assigned.
- N,N-Dimethylaniline [cytosol] → N,N-Dimethylaniline [mitochondrion]. Transport of NN-DIMETHYLANILINE from B,c to B,m (fwd), no gene assigned.
- N,N-Dimethylaniline [mitochondrion] → N,N-Dimethylaniline [cytosol]. Transport of NN-DIMETHYLANILINE from B,c to B,m (rev), no gene assigned.
- N,N-Dimethylaniline [cytosol] → N,N-Dimethylaniline [compartment p]. Transport of NN-DIMETHYLANILINE from B,c to B,p (fwd), no gene assigned.
- N,N-Dimethylaniline [compartment p] → N,N-Dimethylaniline [cytosol]. Transport of NN-DIMETHYLANILINE from B,c to B,p (rev), no gene assigned.
- 3-Methylbutanoyl-CoA [cytosol] → 3-Methylbutanoyl-CoA [mitochondrion]. Transport of ISOVALERYL-COA from B,c to B,m (fwd), no gene assigned.
- 3-Methylbutanoyl-CoA [mitochondrion] → 3-Methylbutanoyl-CoA [cytosol]. Transport of ISOVALERYL-COA from B,c to B,m (rev), no gene assigned.
- 4-Acetamidobutanoate [cytosol] → 4-Acetamidobutanoate [mitochondrion]. Transport of 4-Acetamidobutanoate from B,c to B,m (fwd), no gene assigned.
- 4-Acetamidobutanoate [mitochondrion] → 4-Acetamidobutanoate [cytosol]. Transport of 4-Acetamidobutanoate from B,c to B,m (rev), no gene assigned.
- Dihydrolipoylprotein [cytosol] → Dihydrolipoylprotein [mitochondrion]. Transport of Dihydrolipoylprotein from B,c to B,m (fwd), no gene assigned.
- Dihydrolipoylprotein [mitochondrion] → Dihydrolipoylprotein [cytosol]. Transport of Dihydrolipoylprotein from B,c to B,m (rev), no gene assigned.
- 5-P-Beta-D-Ribosyl-Amine [cytosol] → 5-P-Beta-D-Ribosyl-Amine [mitochondrion]. Transport of 5-P-BETA-D-RIBOSYL-AMINE from B,c to B,m (fwd), no gene assigned.
- 5-P-Beta-D-Ribosyl-Amine [mitochondrion] → 5-P-Beta-D-Ribosyl-Amine [cytosol]. Transport of 5-P-BETA-D-RIBOSYL-AMINE from B,c to B,m (rev), no gene assigned.
- 5-P-Beta-D-Ribosyl-Amine [cytosol] → 5-P-Beta-D-Ribosyl-Amine [compartment p]. Transport of 5-P-BETA-D-RIBOSYL-AMINE from B,c to B,p (fwd), no gene assigned.
- 5-P-Beta-D-Ribosyl-Amine [compartment p] → 5-P-Beta-D-Ribosyl-Amine [cytosol]. Transport of 5-P-BETA-D-RIBOSYL-AMINE from B,c to B,p (rev), no gene assigned.
- Shikimate 3-Phosphate [cytosol] → Shikimate 3-Phosphate [mitochondrion]. Transport of SHIKIMATE-5P from B,c to B,m (fwd), no gene assigned.
- Shikimate 3-Phosphate [mitochondrion] → Shikimate 3-Phosphate [cytosol]. Transport of SHIKIMATE-5P from B,c to B,m (rev), no gene assigned.
- 2-Methylprop-2-Enoyl-CoA [cytosol] → 2-Methylprop-2-Enoyl-CoA [mitochondrion]. Transport of METHACRYLYL-COA from B,c to B,m (fwd), no gene assigned.
- 2-Methylprop-2-Enoyl-CoA [mitochondrion] → 2-Methylprop-2-Enoyl-CoA [cytosol]. Transport of METHACRYLYL-COA from B,c to B,m (rev), no gene assigned.
- 2-Methylprop-2-Enoyl-CoA [cytosol] → 2-Methylprop-2-Enoyl-CoA [compartment x]. Transport of METHACRYLYL-COA from B,c to B,x (fwd), no gene assigned.